Nicotinate and nicotinamide metabolism in Lacrimispora celerecrescens
Subsystem of 29354.0 (lanl/friendlyNets), a genome-scale metabolic model of Lacrimispora celerecrescens. It holds 12 reactions and 11 genes.
The model file names no subsystems; reactions are grouped by the subsystem or pathway that their identifiers have in BiGG, VMH, KEGG or MetaCyc, so a group may be only a fragment of its pathway.

- H2O + NAD => AMP + 2 H+ + Nicotinamide ribonucleotide in the cytosol. NAD+ phosphohydrolase (EC 3.6.1.22, 3.6.1.9), encoded by MBE7722047.1.
- Nicotinamide ribonucleotide + H2O => N-Ribosylnicotinamide + Phosphate in the cytosol. Nicotinamide ribonucleotide phosphohydrolase (EC 3.1.3.5), encoded by MBE7722259.1.
- Phosphate + N-Ribosylnicotinamide <=> H+ + Nicotinamide + Ribose 1-phosphate in the cytosol. N-Ribosylnicotinamide:orthophosphate ribosyltransferase (EC 2.4.2.1), encoded by MBE7719118.1 or MBE7720694.1 or MBE7720247.1.
- Nicotinamide + H2O => Niacin + NH3 in the cytosol. Nicotinamide amidohydrolase (EC 3.5.1.19, 3.5.1.4), encoded by MBE7721389.1.
- H2O + ATP + PRPP + Niacin => ADP + Phosphate + PPi + H+ + Nicotinate ribonucleotide in the cytosol. nicotinic acid mononucleotide pyrophosphorylase (EC 2.4.2.11, 6.3.4.21), encoded by MBE7722366.1.
- Nicotinate ribonucleotide + H2O => Nicotinate D-ribonucleoside + Phosphate in the cytosol. Nicotinate D-ribonucleotide phosphohydrolase (EC 3.1.3.5), encoded by MBE7722259.1 or MBE7719283.1.
- Phosphate + Nicotinate D-ribonucleoside <=> H+ + Niacin + Ribose 1-phosphate in the cytosol. Nicotinate D-ribonucleoside:orthophosphate ribosyltransferase (EC 2.4.2.1), encoded by MBE7719118.1 or MBE7720694.1.
- PPi + Nicotinate ribonucleotide <=> PRPP + Niacin in the cytosol. Nicotinate D-ribonucleotide:diphosphate phosphoribosyltransferase (EC 2.4.2.11), encoded by MBE7722366.1.
- ATP + Nicotinate ribonucleotide <=> Deamido-NAD + PPi in the cytosol. ATP:nicotinamide-nucleotide adenylyltransferase (EC 2.7.7.1, 2.7.7.18), encoded by MBE7721222.1.
- ATP + NH3 + Deamido-NAD => NAD + PPi + AMP + 2 H+ in the cytosol. deamido-NAD+:ammonia ligase (AMP-forming) (EC 6.3.1.5, 6.3.5.1), encoded by MBE7720965.1.
- ATP + Nicotinamide ribonucleotide => NAD + PPi in the cytosol. ATP:nicotinamide-nucleotide adenylyltransferase (EC 2.7.7.1, 2.7.7.18), encoded by MBE7721222.1.
- ATP + NAD => NADP + ADP + H+ in the cytosol. ATP:NAD+ 2'-phosphotransferase (EC 2.7.1.23), encoded by MBE7719968.1.

Genes: MBE7722259.1, MBE7719283.1, MBE7721389.1, MBE7721222.1, MBE7719118.1, MBE7720694.1, MBE7720247.1, MBE7722366.1, MBE7722047.1, MBE7719968.1, MBE7720965.1